37734.92 (emmamglass/PATHGENN): Riboflavin metabolism
Organism: Enterococcus casseliflavus
10 reactions and 18 genes.
The model file names no subsystems; reactions are grouped by the subsystem or pathway that their identifiers have in BiGG, VMH, KEGG or MetaCyc, so a group may be only a fragment of its pathway.
Gene identifiers with a prefix, such as erm:EYR00_04730, appear to be sequence matches in KEGG and can belong to other species.

1. 5-amino-6-(5-phosphoribitylamino)uracil phosphatase (rxn31834_c), EC 3.1.3.-, 3.1.3.104
   5-Amino-6--5-phosphoribitylaminouracil + H2O -> 4--1-D-Ribitylamino-5-aminouracil + Phosphate  (cytosol)
   Genes: erm:EYR00_04730 or cdj:BFC22_05320 or ebf:D782_2968 or vil:CFK37_10160 or pjd:Pjdr2_5384 or ecas:ECBG_02940 or bcl:ABC2088 or gtm:GT3921_09230 or pyg:AWM70_14450 or vil:CFK37_00655 or baci:B1NLA3E_08120 or vig:BKP57_17365

2. 5-amino-6-(D-ribitylamino)uracil butanedionetransferase (rxn32021_c), EC 2.5.1.78
   3-4-dihydroxy-2-butanone4-phosphate + 4--1-D-Ribitylamino-5-aminouracil -> 6-7-Dimethyl-8--1-D-ribityllumazine + 2 H2O + Phosphate + H+  (cytosol)
   Genes: ega:AL523_03775

3. 6,7-Dimethyl-8-(1-D-ribityl)lumazine:6,7-dimethyl-8-(1-D-ribityl) (rxn32591_c), EC 2.5.1.9
   H+ + 2 6-7-Dimethyl-8--1-D-ribityllumazine -> Riboflavin + 4--1-D-Ribitylamino-5-aminouracil  (cytosol)
   Genes: ecas:ECBG_03106

4. ATP:riboflavin 5'-phosphotransferase (rxn32424_c), EC 2.7.1.26
   ATP + Riboflavin <-> ADP + FMN  (cytosol)
   Genes: sbr:SY1_23010 or ecas:ECBG_00798

5. Fmn Hydrolase (rxn38689_c), EC 3.1.3.-, 3.1.3.102, 3.1.3.2
   FMN + H2O -> Riboflavin + Phosphate + H+  (cytosol)
   Genes: erm:EYR00_04730 or cdj:BFC22_05320 or ebf:D782_2968 or pjd:Pjdr2_5384

6. ATP:FMN adenylyltransferase (rxn33129_c), EC 2.7.7.2
   ATP + FMN -> FAD + PPi  (cytosol)
   Genes: sbr:SY1_23010 or ecas:ECBG_00798

7. 3,4-Dihydroxy-2-butanone 4-phosphate synthase (rxn32814_c), EC 4.1.99.12
   D-Ribulose5-phosphate -> Formate + H+ + 3-4-dihydroxy-2-butanone4-phosphate  (cytosol)
   Genes: ecas:ECBG_03107

8. GTP 7,8-8,9-dihydrolase (diphosphate-forming) (rxn32287_c), EC 3.5.4.25
   3 H2O + GTP -> 2,5-Diamino-6-(5'-phosphoribosylamino)-4-pyrimidineone + PPi + Formate + 3 H+  (cytosol)
   Genes: ecas:ECBG_03107

9. 2,5-Diamino-6-hydroxy-4-(5-phosphoribosylamino)-pyrimidine 2-aminohydrolase (rxn32932_c), EC 3.5.4.26
   H2O + H+ + 2,5-Diamino-6-(5'-phosphoribosylamino)-4-pyrimidineone -> 5-Amino-6--5-phosphoribosylaminouracil + NH3  (cytosol)
   Genes: ega:AL523_03790

10. 5-Amino-6-(5-Phosphoribitylamino)Uracil:Nadp+ 1'-Oxidoreductase (rxn33143_c), EC 1.1.1.193
   NADP + 5-Amino-6--5-phosphoribitylaminouracil <-> NADPH + H+ + 5-Amino-6--5-phosphoribosylaminouracil  (cytosol)
   Genes: ega:AL523_03790